One subsystem of Path2Models BMID000000140902, a genome-scale metabolic model of Halorhabdus utahensis (strain DSM 12940 / JCM 11049 / AX-2): 1 reaction and 1 gene.
The model assigns no subsystems; reactions are grouped by the KEGG pathway of their KEGG reaction, so a group may be only a fragment of its pathway. Arrows are two-way because the pipeline did not curate directions.

reaction | equation | compartment | EC | gene rule | PMID
(S)-3-hydroxyacyl-CoA:NAD+ oxidoreductase | H(+) + NADH(2-) + 3-oxoadipyl-CoA(5-) <=> 3-hydroxyadipyl-CoA + NAD(+) | intracellular | 1.1.1.157, 1.1.1.35 | HUTA_RS02215 [Huta_0449] | -

Subsystem: Caprolactam degradation